Mannan Metabolism in an organism or community that the file does not name
Subsystem of P3_C10 (Mvgnu/glyclact), a genome-scale metabolic model of an organism or community that the file does not name. It holds 4 reactions and 1 gene.
The model file names no subsystems; reactions are grouped by the subsystem or pathway that their identifiers have in BiGG, VMH, KEGG or MetaCyc, so a group may be only a fragment of its pathway.

- Galactomannan(n=4 repeat units mannose, alpha-1,4 man) + 3 H2O -> D-Galactose + 3 D-Mannose in the cytosol. Hydrolysis of galactomannan, encoded by DEICAJGL_03783. MetaNetX MNXR99988.
- Galactomannan(n=6 repeat units mannose, alpha-1,4 man) + 5 H2O -> 2 D-Galactose + 4 D-Mannose in the cytosol. Hydrolysis of galactomannan, encoded by DEICAJGL_03783. MetaNetX MNXR99990.
- Glucomannan (n=4 repeat units, glc beta-1,4 man) + 3 H2O -> D-Glucose + 3 D-Mannose in the cytosol. Hydrolysis of glucomannan, encoded by DEICAJGL_03783. MetaNetX MNXR100181.
- Glucomannan (n=6 repeat units, glc beta-1,4 man) + 5 H2O -> 2 D-Glucose + 4 D-Mannose in the cytosol. Hydrolysis of glucomannan, encoded by DEICAJGL_03783. MetaNetX MNXR100183.